D-Alanine metabolism in an organism or community that the file does not name
Subsystem of iJV803_M_album_BG8_GEM_R_full_version_updated (bgreen0202/Biol499), a genome-scale metabolic model of an organism or community that the file does not name. It holds 3 reactions and 2 genes.
The model file names no subsystems; reactions are grouped by the subsystem or pathway that their identifiers have in BiGG, VMH, KEGG or MetaCyc, so a group may be only a fragment of its pathway.

1. L-Alanine racemase (rxn00283_c), EC 5.1.1.1
   L-Alanine-c <-> D-Alanine-c  (cytosol)
   Genes: Malb_1506

2. D-Alanine:2-oxoglutarate aminotransferase (rxn00849_c), EC 2.6.1.21
   2-Oxoglutarate-c + D-Alanine-c <-> Pyruvate-c + D-Glutamate-c  (cytosol)
   Genes: Malb_1277

3. D-AlanineD-Alanine ligase (ADP-forming) (rxn00851_c), EC 6.3.2.4
   ATP-c + 2 D-Alanine-c -> H-e + ADP-c + Phosphate-e + Ala-Ala-c  (cytosol)

Genes: Malb_1277, Malb_1506